One subsystem of Stanieria-Cyanosphaera (paromita98/RECONSTRUCTION-OF-GENOME-SCALE-METABOLIC-MODEL), a genome-scale metabolic model of Stanieria cyanosphaera: 3 reactions and 1 gene.

1. Formate:NADP+ oxidoreductase, EC 1.17.1.10
   NADP + Formate → CO2 + NADPH  (cytosol)
   Genes: NC_019748_1_1716281_1718494

2. carbon monoxide dehydrogenase/acetyl-CoA synthase (CODH/ACS), EC 1.2.7.4
   H+ + Acetyl-CoA + H4MPT → CoA + CO + 5-Methyl-H4MPT  (cytosol) Closed in the default model.

3. carbon-monoxide,water:ferredoxin oxidoreductase, EC 1.2.7.4
   H2O + CO + 2 Oxidizedferredoxin ⇌ 3 H+ + CO2 + 2 Reducedferredoxin  (cytosol)

Subsystem: carbon tetrachloride degradation II